Gut microbiome atlas model msp_0289: One carbon pool by folate
Organism: Fusobacterium varium (metagenomic species pangenome msp_0289)
14 reactions.
The model file names no subsystems; reactions are grouped by the subsystem or pathway that their identifiers have in BiGG, VMH, KEGG or MetaCyc, so a group may be only a fragment of its pathway.

1. 5,6,7,8-Tetrahydrofolate:NAD+ oxidoreductase, EC 1.5.1.3
   NADH + H+ + Dihydrofolate → NAD + Tetrahydrofolate  (cytosol)

2. Formate:tetrahydrofolate ligase (ADP-forming), EC 3.5.4.9, 6.3.4.3
   ATP + Formate + Tetrahydrofolate → ADP + Phosphate + 10-Formyltetrahydrofolate  (cytosol)

3. 5,10-Methenyltetrahydrofolate 5-hydrolase(decyclizing), EC 3.5.4.9, 6.3.4.3
   H2O + 5-10-Methenyltetrahydrofolate ⇌ H+ + 10-Formyltetrahydrofolate  (cytosol)

4. 10-Formyltetrahydrofolate:L-methionyl-tRNA N-formyltransferase, EC 2.1.2.9
   10-Formyltetrahydrofolate + L-Methionyl-tRNA → H+ + Tetrahydrofolate + N-Formylmethionyl-tRNA  (cytosol)

5. dihydrofolate reductase, EC 1.5.1.3
   2 NADP + Tetrahydrofolate → 2 NADPH + 2 H+ + Folate  (cytosol)

6. 5,6,7,8-Tetrahydrofolate:NAD+ oxidoreductase, EC 1.5.1.3
   2 NAD + Tetrahydrofolate ⇌ 2 NADH + 2 H+ + Folate  (cytosol)

7. 5,6,7,8-Tetrahydrofolate:NADP+ oxidoreductase, EC 1.5.1.3
   NADPH + H+ + Dihydrofolate → NADP + Tetrahydrofolate  (cytosol)

8. 5,10-methylenetetrahydrofolate:NADP+ oxidoreductase, EC 1.5.1.5
   NADP + 5-10-Methylenetetrahydrofolate ⇌ NADPH + 5-10-Methenyltetrahydrofolate  (cytosol)

9. rxn03005, EC 2.1.2.2
   H2O + 5-10-Methenyltetrahydrofolate + GAR → 2 H+ + Tetrahydrofolate + N-Formyl-GAR  (cytosol)

10. 5-methyltetrahydrofolate:NADP+ oxidoreductase, EC 1.5.1.20, 1.7.99.5
   NADPH + H+ + 5-10-Methylenetetrahydrofolate → NADP + 5-Methyltetrahydrofolate  (cytosol)

11. Dihydrofolate:NAD+ oxidoreductase, EC 1.5.1.3
   NAD + Dihydrofolate → NADH + H+ + Folate  (cytosol)

12. Dihydrofolate:NADP+ oxidoreductase, EC 1.5.1.3
   NADP + Dihydrofolate → NADPH + H+ + Folate  (cytosol)

13. 5-Formyltetrahydrofolate cyclo-ligase (ADP-forming), EC 6.3.3.2
   ATP + 5-Formyltetrahydrofolate → ADP + Phosphate + 5-10-Methenyltetrahydrofolate  (cytosol)

14. 5-methyltetrahydrofolate:NAD+ oxidoreductase, EC 1.5.1.20
   NADH + H+ + 5-10-Methylenetetrahydrofolate → NAD + 5-Methyltetrahydrofolate  (cytosol)